One subsystem of EMBL GEMs Cardinium endosymbiont cEper1 of Encarsia pergandiella, a genome-scale metabolic model of Cardinium endosymbiont cEper1 of Encarsia pergandiella: 3 reactions and 3 genes.
The model file names no subsystems; reactions are grouped by the subsystem or pathway that their identifiers have in BiGG, VMH, KEGG or MetaCyc, so a group may be only a fragment of its pathway.

reaction | equation | compartment | EC | gene rule | PMID
Adenylate kinase (Inorganic triphosphate) | AMP + Inorganic triphosphate <-> ADP + Diphosphate | cytosol | 2.7.4.3 | WP_014934432.1 | -
CMP deaminase | CMP + H+ + H2O -> Ammonium + UMP | cytosol | 3.5.4.12 | WP_014934680.1 | -
CTP synthase  NH3 | ATP + Ammonium + UTP -> ADP + CTP + 2 H+ + Phosphate | cytosol | 6.3.4.2 | WP_014934276.1 | -

Genes: WP_014934432.1, WP_014934680.1, WP_014934276.1

Subsystem: Nucleotide Metabolism